AGORA2 Mycoplasma hyopneumoniae J: Peptide metabolism
Organism: Mycoplasma hyopneumoniae J
18 reactions and 3 genes.
Reactions are grouped by the subsystem they have in other AGORA2 strains.

1. Hydrolysis of L-alanyl-L-aspartate (ALAASP1c), EC 3.4.11.23
   L-alanyl-L-aspartate + H2O <=> L-alanine + L-aspartate  (cytoplasm)
   Genes: map or MHJ_RS02470 or MHJ_RS03490

2. Hydrolysis of L-alanyl-L-glutamine (ALAGLN1c), EC 3.4.11.23
   L-alanyl-L-glutamine + H2O <=> L-alanine + L-glutamine  (cytoplasm)
   Genes: map or MHJ_RS02470 or MHJ_RS03490

3. Hydrolysis of L-alanyl-L-glutamate (ALAGLU1c), EC 3.4.11.23
   L-alanyl-L-glutamate + H2O <=> L-alanine + L-glutamate  (cytoplasm)
   Genes: map or MHJ_RS02470 or MHJ_RS03490

4. Hydrolysis of L-alanylglycine (ALAGLY1c), EC 3.4.11.23
   L-alanylglycine + H2O <=> L-alanine + Glycine  (cytoplasm)
   Genes: map or MHJ_RS02470 or MHJ_RS03490

5. Hydrolysis of L-alanyl-L-histidine (ALAHIS1c), EC 3.4.11.23
   L-alanyl-L-histidine + H2O <=> L-alanine + L-histidine  (cytoplasm)
   Genes: map or MHJ_RS02470 or MHJ_RS03490

6. Hydrolysis of L-alanyl-L-leucine (ALALEU1c), EC 3.4.11.23
   L-alanyl-L-leucine + H2O <=> L-alanine + L-leucine  (cytoplasm)
   Genes: map or MHJ_RS02470 or MHJ_RS03490

7. Hydrolysis of L-alanyl-L-threonine (ALATHR1c), EC 3.4.11.23
   L-alanyl-L-threonine + H2O <=> L-alanine + L-threonine  (cytoplasm)
   Genes: map or MHJ_RS02470 or MHJ_RS03490

8. Hydrolysis of L-methionyl-L-alanine (METALA1c), EC 3.4.11.23
   H2O + L-methionyl-L-alanine <=> L-alanine + L-methionine  (cytoplasm)
   Genes: map or MHJ_RS02470 or MHJ_RS03490

9. Hydrolysis of Glycyl-L-methionine (GLYMET1c), EC 3.4.11.23
   Glycyl-L-methionine + H2O <=> Glycine + L-methionine  (cytoplasm)
   Genes: map or MHJ_RS02470 or MHJ_RS03490

10. Hydrolysis of Glycyl-L-asparagine (GLYASN1c), EC 3.4.11.23
   Glycyl-L-asparagine + H2O <=> L-asparagine + Glycine  (cytoplasm)
   Genes: map or MHJ_RS02470 or MHJ_RS03490

11. Hydrolysis of Glycyl-L-aspartate (GLYASP1c), EC 3.4.11.23
   Glycyl-L-aspartate + H2O <=> L-aspartate + Glycine  (cytoplasm)
   Genes: map or MHJ_RS02470 or MHJ_RS03490

12. Hydrolysis of Glycyl-L-glutamine (GLYGLN1c), EC 3.4.11.23
   Glycyl-L-glutamine + H2O <=> L-glutamine + Glycine  (cytoplasm)
   Genes: map or MHJ_RS02470 or MHJ_RS03490

13. Hydrolysis of Glycyl-L-glutamate (GLYGLU1c), EC 3.4.11.23
   Glycyl-L-glutamate + H2O <=> L-glutamate + Glycine  (cytoplasm)
   Genes: map or MHJ_RS02470 or MHJ_RS03490

14. Hydrolysis of Glycylleucine (GLYLEUHYDROc), EC 3.4.11.2
   Glycylleucine + H2O <=> Glycine + L-leucine  (cytoplasm)
   Genes: map or MHJ_RS02470 or MHJ_RS03490

15. Hydrolysis of Glycylphenylalanine (GLYPHEHYc), EC 3.4.11.2
   Glycylphenylalanine + H2O <=> Glycine + L-phenylalanine  (cytoplasm)
   Genes: map or MHJ_RS02470 or MHJ_RS03490

16. Hydrolysis of Prolylglycine (GLYPROPRO1c), EC 3.4.13.18
   Glycylproline + H2O <=> Glycine + L-proline  (cytoplasm)
   Genes: map or MHJ_RS02470 or MHJ_RS03490

17. Hydrolysis of Glycyl-L-tyrosine (GLYTYR1c), EC 3.4.11.23
   Glycyl-L-tyrosine + H2O <=> Glycine + L-tyrosine  (cytoplasm)
   Genes: map or MHJ_RS02470 or MHJ_RS03490

18. Gly-Cys aminopeptidase (AMPTASEGC)
   Gly-Cys + H2O => L-cysteine + Glycine  (cytoplasm)
   Genes: map or MHJ_RS02470 or MHJ_RS03490